mko_add_from_modelseed (xinlia/BuildGEM): Propanoate metabolism
Organism: Methylomonas koyamae
6 reactions.
The model file names no subsystems; reactions are grouped by the subsystem or pathway that their identifiers have in BiGG, VMH, KEGG or MetaCyc, so a group may be only a fragment of its pathway.

- 1-Aminocyclopropane-1-carboxylate + H2O → NH3 + 2-Oxobutyrate in the cytosol. 1-aminocyclopropane-1-carboxylate aminohydrolase (isomerizing) (EC 3.5.99.7, 4.1.99.4-), no gene assigned.
- Propionate + ATP ⇌ PPi + Propionyladenylate in the cytosol. ATP:propanoate adenylyltransferase (EC 6.2.1.1, 6.2.1.17), no gene assigned.
- Propionyladenylate + CoA ⇌ AMP + H+ + Propionyl-CoA in the cytosol. Propionyladenylate:CoA propionyltransferase (EC 6.2.1.1, 6.2.1.17), no gene assigned.
- Phosphate + Propionyl-CoA ⇌ Propionyl phosphate + CoA in the cytosol. propanoyl-CoA:phosphate propanoyltransferase (EC 2.3.1.-, 2.3.1.222, 2.3.1.8), no gene assigned.
- ATP + Propionate ⇌ ADP + Propionyl phosphate in the cytosol. ATP:propanoate phosphotransferase (EC 2.7.2.1, 2.7.2.15), no gene assigned.
- Methylisocitrate ⇌ cis-2-Methylaconitate + H2O in the cytosol. (2S,3R)-3-Hydroxybutane-1,2,3-tricarboxylate hydro-lyase (EC 4.2.1.99), no gene assigned.